The Consensus Genome-Scale Metabolic Model of Yeast (hongzhonglu/digital_cell_course): Transport [c, er]
Organism: Saccharomyces cerevisiae S288C
26 reactions and 2 genes.

- 1D-myo-inositol 1-phosphate [endoplasmic reticulum] <-> 1D-myo-inositol 1-phosphate [cytoplasm]. 1D-myo-inositol 1-phosphate transport, no gene assigned.
- ADP [cytoplasm] <-> ADP [endoplasmic reticulum]. ADP transport, no gene assigned.
- ATP [cytoplasm] <-> ATP [endoplasmic reticulum]. ATP transport, no gene assigned.
- CO2 [cytoplasm] <-> CO2 [endoplasmic reticulum]. CO2 transport, no gene assigned.
- CoA [cytoplasm] <-> CoA [endoplasmic reticulum]. coenzyme A transport, no gene assigned.
- dolichyl phosphate [cytoplasm] <-> dolichyl phosphate [endoplasmic reticulum]. dolichol phosphate transport, no gene assigned.
- ergosta-5,7,22,24(28)-tetraen-3beta-ol [cytoplasm] <-> ergosta-5,7,22,24(28)-tetraen-3beta-ol [endoplasmic reticulum]. ergosta-5,6,22,24,(28)-tetraen-3beta-ol transport, no gene assigned.
- ergosterol [endoplasmic reticulum] <-> ergosterol [cytoplasm]. ergosterol transport, no gene assigned.
- H+ [cytoplasm] <-> H+ [endoplasmic reticulum]. H+ diffusion, no gene assigned.
- hexacosanoyl-CoA [cytoplasm] <-> hexacosanoyl-CoA [endoplasmic reticulum]. hexacosanoyl-CoA transport, no gene assigned.
- mannan [cytoplasm] <-> mannan [endoplasmic reticulum]. mannan transport, no gene assigned.
- NADP(+) [cytoplasm] <-> NADP(+) [endoplasmic reticulum]. NADP(+) transport, no gene assigned.
- NADPH [cytoplasm] <-> NADPH [endoplasmic reticulum]. NADPH transport, no gene assigned.
- oxygen [cytoplasm] <-> oxygen [endoplasmic reticulum]. O2 transport, no gene assigned.
- palmitoyl-CoA [cytoplasm] <-> palmitoyl-CoA [endoplasmic reticulum]. palmitoyl-CoA transport, no gene assigned.
- squalene [cytoplasm] <-> squalene [endoplasmic reticulum]. squalene transport, no gene assigned.
- (S)-2,3-epoxysqualene [endoplasmic reticulum] <-> (S)-2,3-epoxysqualene [cytoplasm]. squalene-2,3-epoxide transport, no gene assigned.
- tetracosanoyl-CoA [cytoplasm] <-> tetracosanoyl-CoA [endoplasmic reticulum]. tetracosanoyl-CoA transport, no gene assigned.
- H2O [cytoplasm] <-> H2O [endoplasmic reticulum]. water diffusion, encoded by AQY2 or AQY1.
- long-chain base backbone [endoplasmic reticulum] -> long-chain base backbone [cytoplasm]. long-chain base transport, no gene assigned. pseudo-reaction part of the SLIMEr formalism (PR #112); units in mg/gDWh
- long-chain base phosphate backbone [endoplasmic reticulum] -> long-chain base phosphate backbone [cytoplasm]. long-chain base phosphate transport, no gene assigned. pseudo-reaction part of the SLIMEr formalism (PR #112); units in mg/gDWh
- acetate [cytoplasm] <-> acetate [endoplasmic reticulum]. acetate transport, no gene assigned. added after Gapfilling (PR #185); rhea:27814; unknown transporter
- H+ [cytoplasm] + O-phosphoethanolamine [cytoplasm] <-> H+ [endoplasmic reticulum] + O-phosphoethanolamine [endoplasmic reticulum]. O-phosphoethanolamine transport, no gene assigned. added after Gapfilling (PR #185); seed:rxn05716; unknown transporter
- UMP [cytoplasm] <-> UMP [endoplasmic reticulum]. UMP transport, no gene assigned. added after Gapfilling (PR #185); rhea:27926; unknown transporter
- glutathione [cytoplasm] <-> glutathione [endoplasmic reticulum]. glutathione transport, no gene assigned. added after Gapfilling (PR #185); seed:rxn08677; unknown transporter
- UDP-D-glucose [cytoplasm] <-> UDP-D-glucose [endoplasmic reticulum]. UDP-D-glucose transport, no gene assigned. added after Gapfilling (PR #185); seed:rxn09353; unknown transporter